One subsystem of The Consensus Genome-Scale Metabolic Model of Yeast (hongzhonglu/digital_cell_course), a genome-scale metabolic model of Saccharomyces cerevisiae S288C: 13 reactions and 15 genes.

1. aspartate transaminase, EC 2.6.1.1
   2-oxoglutarate + L-aspartate <-> L-glutamate + oxaloacetate  (peroxisome)
   Genes: AAT2 [YLR027C]
   Evidence: PMID 9288922

2. L-alanine transaminase, EC 2.6.1.2
   2-oxoglutarate + L-alanine <-> L-glutamate + pyruvate  (mitochondrion)
   Genes: ALT1 [YLR089C]

3. Monoamide of a dicarboxylic acid amidohydrolase, EC 3.5.1.3
   H2O + 2-Oxoglutaramate <-> 2-oxoglutarate + ammonium  (cytoplasm)
   Genes: NIT3 [YLR351C]
   Note: added after new annotation (PR #142)

4. 4-aminobutyrate transaminase, EC 2.6.1.19
   2-oxoglutarate + gamma-aminobutyrate -> L-glutamate + succinic semialdehyde  (cytoplasm)
   Genes: UGA1 [YGR019W]
   Evidence: PMID 10590462

5. aspartate transaminase, EC 2.6.1.1
   2-oxoglutarate + L-aspartate <-> L-glutamate + oxaloacetate  (cytoplasm)
   Genes: AAT2 [YLR027C]
   Evidence: PMID 1859361

6. glutamine synthetase, EC 6.3.1.2
   ammonium + ATP + L-glutamate -> ADP + H+ + L-glutamine + phosphate  (cytoplasm)
   Genes: GLN1 [YPR035W]
   Evidence: PMID 9611819

7. asparagine synthase (glutamine-hydrolysing), EC 6.3.5.4
   ATP + H2O + L-aspartate + L-glutamine -> AMP + diphosphate + H+ + L-asparagine + L-glutamate  (cytoplasm)
   Genes: ASN2 [YGR124W] or ASN1 [YPR145W]
   Evidence: PMID 9881155

8. L-asparaginase, EC 3.5.1.1
   H2O + L-asparagine -> ammonium + L-aspartate  (cytoplasm)
   Genes: ASP1 [YDR321W]
   Evidence: PMID 8026756

9. L-Alanine:2-oxoglutarate aminotransferase, EC 2.6.1.2
   2-oxoglutarate + L-alanine <-> L-glutamate + pyruvate  (cytoplasm)
   Genes: ALT2 [YDR111C]
   Note: added after new annotation (PR #142)

10. glutamate synthase (NADH2), EC 1.4.1.14
   2-oxoglutarate + H+ + L-glutamine + NADH -> 2 L-glutamate + NAD  (cytoplasm)
   Genes: GLT1 [YDL171C]
   Evidence: PMID 9657994

11. glutamine-fructose-6-phosphate transaminase, EC 2.6.1.16
   D-fructose 6-phosphate + L-glutamine -> alpha-D-glucosamine 6-phosphate + L-glutamate  (cytoplasm)
   Genes: YMR084W or GFA1 [YKL104C]
   Evidence: PMID 2656689
   Note: alternative MetaNetX ID MNXR124393 (PR #220)

12. succinate-semialdehyde dehydrogenase (NADP), EC 1.2.1.16
   H2O + NADP(+) + succinic semialdehyde -> 2 H+ + NADPH + succinate  (cytoplasm)
   Genes: UGA2 [YBR006W]
   Evidence: PMID 11031268

13. glutamate dehydrogenase (NADP), EC 1.4.1.4
   2-oxoglutarate + ammonium + H+ + NADPH -> H2O + L-glutamate + NADP(+)  (cytoplasm)
   Genes: GDH3 [YAL062W] or GDH1 [YOR375C]

Subsystem: Alanine, aspartate and glutamate metabolism